Retinol metabolism in Homo sapiens
Subsystem of blankName (saracardoso/Metabolic_Models), a genome-scale metabolic model of Homo sapiens. It holds 63 reactions and 99 genes.

reaction | equation | compartment | EC | gene rule | PMID
MAR06632 | NADP+ + retinol -> H+ + NADPH + retinal | endoplasmic reticulum | 1.1.1.300 | RDH11 or DHRS9 or RDH8 or RDH10 or RDH12 or DHRS3 | -
MAR06647 | H2O + NAD+ + retinal -> 2 H+ + NADH + retinoate | endoplasmic reticulum | 1.2.1.36 | ALDH1A2 or ALDH1A1 | - Closed in the default model.
MAR06658 | H+ + NADPH + O2 + retinoate -> 18-hydroxy-all-trans-retinoate + H2O + NADP+ | endoplasmic reticulum | 1.14.14.1 | CYP3A43 or CYP2D6 or CYP3A5 or CYP2C18 or CYP2E1 or CYP2J2 or CYP19A1 or CYP1B1 or CYP2C9 or CYP2C8 or CYP1A1 or CYP1A2 or CYP4B1 or CYP2U1 or CYP3A4 or CYP3A7 or CYP2C19 or CYP2S1 or CYP4F11 or CYP4Z1 or CYP4F12 or CYP4X1 or CYP4F8 or CYP2B6 or CYP2F1 or CYP2A13 or CYP2A7 or CYP2A6 | 12091498, 10823918
MAR06701 | H+ + NADPH + O2 + retinoate -> 4-hydroxy-all-trans-retinoate + H2O + NADP+ | endoplasmic reticulum | 1.14.-.- | CYP26A1 | -
MAR06703 | 4-hydroxy-all-trans-retinoate + H+ + NADPH + O2 -> 4-oxo-all-trans-retinoate + 2 H2O + NADP+ | endoplasmic reticulum | 1.14.-.- | CYP26B1 | -
MAR08713 | retinoate + UDP-glucuronate -> retinoyl-glucuronide + UDP | endoplasmic reticulum | 2.4.1.17 | UGT1A1 or UGT1A8 or UGT1A10 | -
MAR06649 | H+ + NADPH + O2 + retinal -> 4-OH-retinal + H2O + NADP+ | endoplasmic reticulum | 1.14.14.1 | CYP1A2 | 9647871
MAR06650 | retinal -> 9-cis-retinal | endoplasmic reticulum | - | RBP2 or RBP1 | 9647871
MAR06652 | 9-cis-retinal + H2O + NAD+ <-> 9-cis-retinoate + 2 H+ + NADH | endoplasmic reticulum | 1.2.1.36 | ALDH1A2 or ALDH1A1 | 11007799, 11279029, 10559215
MAR06660 | 9-cis-retinoate -> retinoate | endoplasmic reticulum | - | - | 9647871 Closed in the default model.
MAR06665 | 9-cis-retinoate + NADPH + O2 -> 4-oxo-9-cis-retinoate + H+ + H2O + NADP+ | endoplasmic reticulum | 1.14.-.- | CYP26B1 | 12091498, 10823918
MAR06669 | 4-oxo-9-cis-retinoate + UDP-glucuronate -> 4-oxo-9-cis-retinoyl-beta-glucuronide + UDP | endoplasmic reticulum | 2.4.1.17 | UGT2B10 or UGT2A3 or UGT2B28 or UGT3A1 or UGT2B4 or UGT1A6 or UGT3A2 or UGT2B7 or UGT2A1 or UGT2B15 or UGT2B17 or UGT2B11 or UGT1A5 or UGT1A9 or UGT1A1 or UGT1A8 or UGT1A10 or UGT1A3 or UGT1A7 or UGT1A4 | 8295481
MAR06654 | 9-cis-retinal + H+ + NADPH + O2 -> 4-OH-9-cis-retinal + H2O + NADP+ | endoplasmic reticulum | 1.14.14.1 | CYP1A2 | 9647871
MAR06656 | 4-OH-9-cis-retinal + H+ + NADPH + O2 -> 4-oxo-9-cis-retinal + 2 H2O + NADP+ | endoplasmic reticulum | 1.14.14.1 | CYP1A2 | -
MAR06673 | 13-cis-retinal <-> retinal | endoplasmic reticulum | - | - | 9647871
MAR06633 | NAD+ + retinol -> H+ + NADH + retinal | endoplasmic reticulum | 1.1.1.1, 1.1.1.105 | HSD17B6 or RDH5 or ADHFE1 or SDR16C5 or ADH6 or ADH1A or ADH7 or ADH1B or ADH5 or ADH4 or ADH1C | - Closed in the default model.
MAR06636 | H2O + retinyl-ester -> H+ + retinol + fatty acid pool | cytosol | 3.1.1.1, 3.1.1.3 | PNPLA4 or LIPE or PNPLA3 or LIPG or AADAC or DAGLA or RBP4 or CES5A or DAGLB or LIPC or CEL or CES3 or CES2 or PNLIP or PNPLA2 or LIPF or PNLIPRP1 or CES1 or PNLIPRP3 or PNLIPRP2 | - Closed in the default model.
MAR06630 | NADP+ + retinol -> H+ + NADPH + retinal | cytosol | 1.1.1.300 | RDH11 or DHRS9 or RDH8 or RDH10 or RDH12 or DHRS3 | - Closed in the default model.
MAR06646 | H2O + NAD+ + retinal -> 2 H+ + NADH + retinoate | cytosol | 1.2.1.36 | ALDH1A2 or ALDH1A1 | - Closed in the default model.
MAR06657 | H+ + NADPH + O2 + retinoate -> 18-hydroxy-all-trans-retinoate + H2O + NADP+ | cytosol | 1.14.14.1 | CYP3A43 or CYP2D6 or CYP3A5 or CYP2C18 or CYP2E1 or CYP2J2 or CYP19A1 or CYP1B1 or CYP2C9 or CYP2C8 or CYP1A1 or CYP1A2 or CYP4B1 or CYP2U1 or CYP3A4 or CYP3A7 or CYP2C19 or CYP2S1 or CYP4F11 or CYP4Z1 or CYP4F12 or CYP4X1 or CYP4F8 or CYP2B6 or CYP2F1 or CYP2A13 or CYP2A7 or CYP2A6 | 12091498, 10823918
MAR06700 | H+ + NADPH + O2 + retinoate -> 4-hydroxy-all-trans-retinoate + H2O + NADP+ | cytosol | 1.14.-.- | CYP26A1 | -
MAR06702 | 4-hydroxy-all-trans-retinoate + H+ + NADPH + O2 -> 4-oxo-all-trans-retinoate + 2 H2O + NADP+ | cytosol | 1.14.-.- | CYP26B1 | -
MAR08698 | 2 H+ + NADPH + retinoate -> H2O + NADP+ + retinal | cytosol | - | - | - Closed in the default model.
MAR06648 | H+ + NADPH + O2 + retinal -> 4-OH-retinal + H2O + NADP+ | cytosol | 1.14.14.1 | CYP1A2 | 9647871
MAR06651 | retinal -> 11-cis-retinal | cytosol | - | RBP2 or RBP1 | -
MAR06638 | 11-cis-retinal + H+ + NADH -> 11-cis-retinol + NAD+ | cytosol | 1.1.1.105 | HSD17B6 or RDH5 or RDH16 or RLBP1 or DHRS4 or SDR16C5 or DHRS4L2 or RBP3 | - Closed in the default model.
MAR08711 | 11-cis-retinol <-> retinol | cytosol | - | - | -
MAR06631 | NAD+ + retinol -> H+ + NADH + retinal | cytosol | 1.1.1.1, 1.1.1.105 | HSD17B6 or RDH5 or ADHFE1 or SDR16C5 or ADH6 or ADH1A or ADH7 or ADH1B or ADH5 or ADH4 or ADH1C | -
MAR06690 | APE + H+ + H2O <-> PE-LD pool + retinal | cytosol | - | - | -
MAR06691 | A2PE-H2 + H2O <-> APE + H+ + retinal | cytosol | - | - | -
MAR06634 | NADPH + O2 + retinol -> 4-oxoretinol + H+ + H2O + NADP+ | cytosol | 1.14.-.- | CYP26A1 | -
MAR06641 | H+ + NADPH + O2 + retinol -> 4-hydroxyvitamin A1 + H2O + NADP+ | cytosol | 1.14.-.- | CYP26B1 | 9581846
MAR06643 | retinol -> 9-cis-retinol | cytosol | - | RBP2 or RBP1 | -
MAR06644 | 9-cis-retinal + H+ + NADH <-> 9-cis-retinol + NAD+ | cytosol | 1.1.1.105 | HSD17B6 or RDH5 or RDH16 or RLBP1 or DHRS4 or SDR16C5 or DHRS4L2 or RBP3 | -
MAR06645 | retinol -> 13-cis-retinol | cytosol | - | RBP2 or RBP1 | -
MAR08710 | 13-cis-retinal + H+ + NADH <-> 13-cis-retinol + NAD+ | cytosol | 1.1.1.315 | RDH5 | -
MAR08709 | 11-cis-retinal + H+ + NADPH -> 11-cis-retinol + NADP+ | cytosol | 1.1.1.105 | HSD17B6 or RDH5 or RDH16 or RLBP1 or DHRS4 or SDR16C5 or DHRS4L2 or RBP3 | - Closed in the default model.
MAR08700 | H+ + NADPH + O2 + retinoate -> 4-hydroxyretinoic acid + H2O + NADP+ | cytosol | - | CYP2J2 or CYP2C9 or CYP2C8 | - Closed in the default model.
MAR06637 | H2O + retinyl-ester -> 11-cis-retinol + H+ + fatty acid pool | cytosol | 3.1.1.64 | RPE65 | - Closed in the default model.
MAR06642 | H+ + NADPH + O2 + retinol -> 4-hydroxyvitamin A1 + H2O + NADP+ | endoplasmic reticulum | 1.14.-.- | CYP26B1 | 9581846
MAR06653 | 9-cis-retinal + H+ + NADPH + O2 -> 4-OH-9-cis-retinal + H2O + NADP+ | cytosol | 1.14.14.1 | CYP1A2 | 9647871
MAR06655 | 4-OH-9-cis-retinal + H+ + NADPH + O2 -> 4-oxo-9-cis-retinal + 2 H2O + NADP+ | cytosol | 1.14.14.1 | CYP1A2 | -
MAR06659 | 9-cis-retinoate -> retinoate | cytosol | - | - | 9647871 Closed in the default model.
MAR06664 | 9-cis-retinoate + NADPH + O2 -> 4-oxo-9-cis-retinoate + H+ + H2O + NADP+ | cytosol | 1.14.-.- | CYP26B1 | 12091498, 10823918
MAR06668 | 4-oxo-9-cis-retinoate + UDP-glucuronate <-> 4-oxo-9-cis-retinoyl-beta-glucuronide + UDP | cytosol | 2.4.1.17 | UGT2B10 or UGT2A3 or UGT2B28 or UGT3A1 or UGT2B4 or UGT1A6 or UGT3A2 or UGT2B7 or UGT2A1 or UGT2B15 or UGT2B17 or UGT2B11 or UGT1A5 or UGT1A9 or UGT1A1 or UGT1A8 or UGT1A10 or UGT1A3 or UGT1A7 or UGT1A4 | 8295481
MAR06672 | 13-cis-retinal -> retinal | cytosol | - | - | 9647871 Closed in the default model.
MAR06674 | 13-cis-retinal + H2O + NAD+ -> 2 H+ + NADH + retinoate | endoplasmic reticulum | 1.2.1.36 | ALDH1A2 or ALDH1A1 | 10559215 Closed in the default model.
MAR06675 | 13-cis-retinal + H2O + NAD+ -> 13-cis-retinoate + 2 H+ + NADH | cytosol | 1.2.1.36 | ALDH1A2 or ALDH1A1 | 10559215, 11007799 Closed in the default model.
MAR06661 | 13-cis-retinoate -> retinoate | cytosol | - | GSTM1 | 9647871 Closed in the default model.
MAR06679 | 13-cis-retinoate + UDP-glucuronate -> 13-cis-retinoyl-glucuronide + UDP | cytosol | 2.4.1.17 | UGT2B10 or UGT2A3 or UGT2B28 or UGT3A1 or UGT2B4 or UGT1A6 or UGT3A2 or UGT2B7 or UGT2A1 or UGT2B15 or UGT2B17 or UGT2B11 or UGT1A5 or UGT1A9 or UGT1A1 or UGT1A8 or UGT1A10 or UGT1A3 or UGT1A7 or UGT1A4 | 10702251
MAR06687 | 13-cis-retinoate + H+ + NADPH + O2 -> 5,8-epoxy-13-cis-retinoate + H2O + NADP+ | cytosol | 1.14.-.- | CYP26B1 | 11221542
MAR06676 | 13-cis-retinal + H2O + NAD+ -> 13-cis-retinoate + 2 H+ + NADH | endoplasmic reticulum | 1.2.1.36 | ALDH1A2 or ALDH1A1 | 10559215, 11007799 Closed in the default model.
MAR06662 | 13-cis-retinoate -> retinoate | endoplasmic reticulum | - | - | 9647871 Closed in the default model.
MAR06680 | 13-cis-retinoate + UDP-glucuronate -> 13-cis-retinoyl-beta-D-glucuronide + UDP | endoplasmic reticulum | 2.4.1.17 | UGT2B10 or UGT2A3 or UGT2B28 or UGT3A1 or UGT2B4 or UGT1A6 or UGT3A2 or UGT2B7 or UGT2A1 or UGT2B15 or UGT2B17 or UGT2B11 or UGT1A5 or UGT1A9 or UGT1A1 or UGT1A8 or UGT1A10 or UGT1A3 or UGT1A7 or UGT1A4 | 10702251
MAR06682 | 13-cis-retinoate + H+ + NADPH + O2 -> 4-oxo-13-cis-retinoate + H2O + NADP+ | endoplasmic reticulum | 1.14.-.- | CYP26B1 | 12091498, 10823918
MAR08717 | 13-cis-retinoate + UDP-glucuronate -> 13-cis-retinoyl-glucuronide + UDP | endoplasmic reticulum | 2.4.1.17 | UGT1A1 or UGT1A8 or UGT1A10 | - Closed in the default model.
MAR06677 | 13-cis-retinal + H+ + NADPH + O2 -> 4-OH-13-cis-retinal + H2O + NADP+ | cytosol | 1.14.-.- | CYP26A1 | 9647871
MAR06678 | 13-cis-retinal + H+ + NADPH + O2 -> 4-OH-13-cis-retinal + H2O + NADP+ | endoplasmic reticulum | 1.14.-.- | CYP26A1 | 9647871
MAR06692 | A2PE-H2 + FAD <-> A2PE + FADH2 | cytosol | - | - | -
MAR06693 | A2PE + H2O <-> H+ + N-retinylidene-N-retinylethanolamine + phosphatidate-LD-PE pool | cytosol | - | - | -
MAR08697 | beta-carotene + O2 -> 2 retinal | cytosol | 3.1.6.14 | BCO1 | -
MAR08699 | 13-cis-retinal + H2O + NADP+ -> 13-cis-retinoate + 2 H+ + NADPH | cytosol | - | - | - Closed in the default model.
MAR08702 | 9-cis-retinal -> retinal | cytosol | - | - | - Closed in the default model.

Genes: RDH11, DHRS9, RDH8, RDH10, RDH12, DHRS3, HSD17B6, RDH5, ADHFE1, SDR16C5, ADH6, ADH1A, ADH7, ADH1B, ADH5, ADH4, ADH1C, CYP26A1, PNPLA4, LIPE, PNPLA3, LIPG, AADAC, DAGLA, RBP4, CES5A, DAGLB, LIPC, CEL, CES3, CES2, PNLIP, PNPLA2, LIPF, PNLIPRP1, CES1, PNLIPRP3, PNLIPRP2, RPE65, RDH16, RLBP1, DHRS4, DHRS4L2, RBP3, CYP26B1, RBP2, RBP1, ALDH1A2, ALDH1A1, CYP1A2, CYP3A43, CYP2D6, CYP3A5, CYP2C18, CYP2E1, CYP2J2, CYP19A1, CYP1B1, CYP2C9, CYP2C8, CYP1A1, CYP4B1, CYP2U1, CYP3A4, CYP3A7, CYP2C19, CYP2S1, CYP4F11, CYP4Z1, CYP4F12, CYP4X1, CYP4F8, CYP2B6, CYP2F1, CYP2A13, CYP2A7, CYP2A6, GSTM1, UGT2B10, UGT2A3, UGT2B28, UGT3A1, UGT2B4, UGT1A6, UGT3A2, UGT2B7, UGT2A1, UGT2B15, UGT2B17, UGT2B11, UGT1A5, UGT1A9, UGT1A1, UGT1A8, UGT1A10, UGT1A3, UGT1A7, UGT1A4, BCO1